One subsystem of SRR9220737.asm1 (Gibbons-Lab/2021_microbiome_course_data), a genome-scale metabolic model of an organism or community that the file does not name: 3 reactions and 2 genes.
The model file names no subsystems; reactions are grouped by the subsystem or pathway that their identifiers have in BiGG, VMH, KEGG or MetaCyc, so a group may be only a fragment of its pathway.

1. Chloramphenicol extrusion via ABC system
   ATP [cytosol] + Chloramphenicol [cytosol] + H2O [cytosol] → ADP [cytosol] + Chloramphenicol [extracellular space] + H+ [cytosol] + Phosphate [cytosol]
   Genes: k141_33_503

2. Formaldehyde extrusion  pp
   Formaldehyde [cytosol] + H+ [periplasm] → Formaldehyde [periplasm] + H+ [cytosol]
   Genes: k141_30_24

3. Phenylethanol extrusiont via ABC system
   ATP [cytosol] + H2O [cytosol] + Phenylethyl alcohol [cytosol] → ADP [cytosol] + H+ [cytosol] + Phenylethyl alcohol [extracellular space] + Phosphate [cytosol]
   Genes: k141_33_503

Subsystem: Transport, solvent extrusion